Cardiolipin Biosynthesis CL(18:1(9Z)/18:1(11Z)/20:1(11Z)/22:1(13Z)) (SMP0081610, PW082626)

Organism: Arabidopsis thaliana
Category: Metabolite Pathway / Metabolic

Summary:
Cardiolipin (CL) is an important component of the inner mitochondrial membrane, and it is essential for the optimal function of numerous enzymes that are involved in mitochondrial energy metabolism (Wikipedia). Cardiolipin biosynthesis occurs mainly in the mitochondria. All membrane-localized enzymes are coloured dark green in the image. First, dihydroxyacetone phosphate (or glycerone phosphate) from glycolysis is used by the chloroplastic enzyme glycerol-3-phosphate dehydrogenase [NAD(+)] to synthesize sn-glycerol 3-phosphate. Second, the mitochondrial enzyme glycerol-3-phosphate acyltransferase esterifies an acyl-group to the sn-1 position of sn-glycerol 3-phosphate to form 1-acyl-sn-glycerol 3-phosphate (lysophosphatidic acid or LPA). Third, the enzyme 1-acyl-sn-glycerol-3-phosphate acyltransferase converts LPA into phosphatidic acid (PA or 1,2-diacyl-sn-glycerol 3-phosphate) by esterifying an acyl-group to the sn-2 position of the glycerol backbone. PA is then transferred to the inner mitochondrial membrane to continue cardiolipin synthesis. Fourth, magnesium-dependent phosphatidate cytidylyltransferase catalyzes the conversion of PA into CDP-diacylglycerol. Fifth, CDP-diacylglycerol--glycerol-3-phosphate 3-phosphatidyltransferase synthesizes phosphatidylglycerophosphate (PGP). Sixth, phosphatidylglycerophosphatase and protein-tyrosine phosphatase dephosphorylates PGP to form phosphatidylglycerol (PG). Last, cardiolipin synthase catalyzes the synthesis of cardiolipin by transferring a phosphatidyl group from a second CDP-diacylglycerol to PG. It requires a divalent metal cation cofactor.

Reactions and transport:
1. NADH + Dihydroxyacetone phosphate + Hydrogen Ion => NAD + Glycerol 3-phosphate; enzyme: Glycerol-3-phosphate dehydrogenase [NAD(+)], chloroplastic (DHAPRD)
2. Oleoyl-CoA + Glycerol 3-phosphate => Coenzyme A + LPA(18:1(9Z)/0:0); enzyme: glycerol-3-phosphate acyltransferase 1 (GPAT1)
3. LPA(18:1(9Z)/0:0) + cis-Vaccenoyl-CoA => Coenzyme A + PA(18:1(9Z)/18:1(11Z)); enzyme: 1-acyl-sn-glycerol-3-phosphate acyltransferase 3 (LPAT3)
4. Transport: PA(18:1(9Z)/18:1(11Z)) [Mitochondrial Outer Membrane] => PA(18:1(9Z)/18:1(11Z)) [Mitochondrial Inner Membrane]
5. Cytidine triphosphate + PA(18:1(9Z)/18:1(11Z)) => CDP-DG(18:1(9Z)/18:1(11Z)) + Pyrophosphate; enzyme: Phosphatidate cytidylyltransferase 1 (CDS1); EC 2.7.7.41
6. CDP-DG(18:1(9Z)/18:1(11Z)) + Glycerol 3-phosphate => Cytidine monophosphate + PGP(18:1(9Z)/18:1(11Z)); enzyme: CDP-diacylglycerol--glycerol-3-phosphate 3-phosphatidyltransferase 1, chloroplastic (PGP1); EC 2.7.8.5
7. Water + PGP(18:1(9Z)/18:1(11Z)) => PG(18:1(9Z)/18:1(11Z)) + Phosphate; enzyme: Putative dual specificity protein phosphatase DSP8 (AT2G35680)
8. PG(18:1(9Z)/18:1(11Z)) + CDP-DG(20:1(11Z)/22:1(13Z)) => Cytidine monophosphate + CL(18:1(9Z)/18:1(11Z)/20:1(11Z)/22:1(13Z)); enzyme: Cardiolipin synthase (CMP-forming), mitochondrial (CLS)

Linked pathways:
Glycolysis via Dihydroxyacetone phosphate

Proteins:
Cardiolipin synthase (CMP-forming), mitochondrial (CLS, Q93YW7); Phosphatidate cytidylyltransferase 1 (CDS1, O04928); 1-acyl-sn-glycerol-3-phosphate acyltransferase 3 (LPAT3, Q9SYC8); Putative dual specificity protein phosphatase DSP8 (AT2G35680, Q9ZQP1); glycerol-3-phosphate acyltransferase 1 (GPAT1, Q9SHJ5); CDP-diacylglycerol--glycerol-3-phosphate 3-phosphatidyltransferase 1, chloroplastic (PGP1, O80952); Glycerol-3-phosphate dehydrogenase [NAD(+)] 1, chloroplastic (DHAPRD, Q9SCX9)

Metabolites:
CDP-DG(18:1(9Z)/18:1(11Z)); CDP-DG(20:1(11Z)/22:1(13Z)); CL(18:1(9Z)/18:1(11Z)/20:1(11Z)/22:1(13Z)); Coenzyme A; Cytidine monophosphate; Cytidine triphosphate; Dihydroxyacetone phosphate; Glycerol 3-phosphate; Hydrogen Ion; LPA(18:1(9Z)/0:0); NAD; NADH; Oleoyl-CoA; PA(18:1(9Z)/18:1(11Z)); PG(18:1(9Z)/18:1(11Z)); PGP(18:1(9Z)/18:1(11Z)); Phosphate; Pyrophosphate; Water; cis-Vaccenoyl-CoA

References:
PMID 22409430, PMID 22303259, PMID 9628582, PMID 27862469, PMID 14593172, PMID 12897259, PMID 11130712, PMID 14993207, PMID 9085581, PMID 12068104, PMID 10617197